KBase model GCF_000565195.1: Glycine, serine and threonine metabolism
Organism: Spiroplasma mirum ATCC 29335
6 reactions and 2 genes.
The model file names no subsystems; reactions are grouped by the subsystem or pathway that their identifiers have in BiGG, VMH, KEGG or MetaCyc, so a group may be only a fragment of its pathway.

- H2O + Glycine + 5-10-Methylenetetrahydrofolate ⇌ L-Serine + Tetrahydrofolate in the cytosol. 5,10-Methylenetetrahydrofolate:glycine hydroxymethyltransferase (EC 2.1.2.1), encoded by P344_RS05430. KEGG R00945.
- L-Threonine → NH3 + 2-Oxobutyrate in the cytosol. L-threonine ammonia-lyase (2-oxobutanoate-forming) (EC 4.3.1.19), encoded by P344_RS05870. KEGG R00996.
- ATP + L-Aspartate → ADP + 4-Phospho-L-aspartate in the cytosol. ATP:L-aspartate 4-phosphotransferase (EC 2.7.2.4), no gene assigned. KEGG R00480.
- NADPH + H+ + 4-Phospho-L-aspartate → NADP + Phosphate + L-Aspartate4-semialdehyde in the cytosol. L-Aspartate-4-semialdehyde:NADP+ oxidoreductase (phosphorylating) (EC 1.2.1.11), no gene assigned. KEGG R02291.
- ADP + H+ + 3-Phosphoglycerate → ATP + Glycerate in the cytosol. ATP:(R)-glycerate 3-phosphotransferase (EC 2.7.1.31), no gene assigned. KEGG R01514.
- Glycine + H+ + Succinyl-CoA → CoA + CO2 + 5-Aminolevulinate in the cytosol. Succinyl-CoA:glycine C-succinyl-transferase(decarboxylating) (EC 2.3.1.37), no gene assigned. KEGG R00830.

Genes: P344_RS05430, P344_RS05870